Mycoplasmoidaceae_MAG_04__testmultiplegenomes_RAST_fbamodel_SEED_model (TheMEMOLab/SalmonMicrobialGenomeAtlas_SMGA): Cysteine and methionine metabolism
Organism: an organism or community that the file does not name
3 reactions and 3 genes.
The model file names no subsystems; reactions are grouped by the subsystem or pathway that their identifiers have in BiGG, VMH, KEGG or MetaCyc, so a group may be only a fragment of its pathway.

1. Methylthioadenosine methylthioribohydrolase (rxn01021_c0), EC 3.2.2.16, 3.2.2.9
   H2O + 5-Methylthioadenosine <=> Adenine + 5-Methylthio-D-ribose  (cytosol_0)
   Genes: Mycoplasmoidaceae_MAG_04__testmultiplegenomes.RAST.CDS.426 and Mycoplasmoidaceae_MAG_04__testmultiplegenomes.RAST.CDS.426

2. S-Adenosyl-L-homocysteine homocysteinylribohydrolase (rxn00143_c0), EC 3.2.2.9
   H2O + S-Adenosyl-homocysteine <=> Adenine + S-Ribosylhomocysteine  (cytosol_0)
   Genes: Mycoplasmoidaceae_MAG_04__testmultiplegenomes.RAST.CDS.426

3. ATP L methionine S adenosyltransferase (rxn00126_c0), EC 2.5.1.6
   H2O + ATP + L-Methionine => Phosphate + PPi + S-Adenosyl-L-methionine + H+  (cytosol_0)
   Genes: Mycoplasmoidaceae_MAG_04__testmultiplegenomes.RAST.CDS.769 or Mycoplasmoidaceae_MAG_04__testmultiplegenomes.RAST.CDS.768

Genes: Mycoplasmoidaceae_MAG_04__testmultiplegenomes.RAST.CDS.426, Mycoplasmoidaceae_MAG_04__testmultiplegenomes.RAST.CDS.769, Mycoplasmoidaceae_MAG_04__testmultiplegenomes.RAST.CDS.768